AGORA 1.03 Bifidobacterium scardovii JCM 12489 = DSM 13734: Vitamin B2 metabolism
Organism: Bifidobacterium scardovii JCM 12489 = DSM 13734
5 reactions and 6 genes.

1. Ferroxidase, EC 1.16.3.1
   4 Fe2+ + 4 H+ + O2 -> 4 Fe3+ + 2 H2O  (cytosol)
   Genes: g.239975.CDS.1440

2. flavin reductase (NAD), EC 1.5.1.36, 1.5.1.41
   H+ + NADH + Riboflavin -> NAD+ + Reduced riboflavin  (cytosol)
   Genes: g.239975.CDS.350

3. GTP diphosphokinase, EC 2.7.6.5
   ATP + GTP -> AMP + Guanosine 3-diphosphate 5-triphosphate + H+  (cytosol)
   Genes: (g.239975.CDS.817 or g.239975.CDS.765) or g.239975.CDS.1590

4. Riboflavin Kinase, EC 2.7.1.26
   ATP + Riboflavin -> ADP + FMN + H+  (cytosol)
   Genes: g.239975.CDS.585 and g.239975.CDS.585

5. FMN Adenylyltransferase, EC 2.7.7.2
   ATP + FMN + H+ -> FAD + Diphosphate  (cytosol)
   Genes: g.239975.CDS.585 and g.239975.CDS.585